Urea cycle in Salmonella enterica subsp enterica serovar Enteritidis str 18569
Subsystem of AGORA2 Salmonella enterica subsp enterica serovar Enteritidis str 18569, a genome-scale metabolic model of Salmonella enterica subsp enterica serovar Enteritidis str 18569, version 2.01. It holds 8 reactions and 20 genes.

1. N-acetylglutamate synthase, EC 2.3.1.1
   Acetyl-CoA + L-glutamate -> N-acetyl-L-glutamate(2-) + CoA + H+  (cytosol)
   Genes: 696867.3.3665_1.peg

2. Acetylornithine deacetylase, reversible, EC 3.5.1.14, 3.5.1.16
   N(2)-acetyl-L-ornithine + H2O <-> Acetate + Ornithine  (cytosol)
   Genes: 696867.3.4049_8.peg or 696867.3.483_14.peg or 696867.3.829_10.peg

3. Glycine Amidinotransferase, Cytosolic, EC 2.1.4.1
   L-arginine + Glycine <-> guanidinoacetic acid + Ornithine  (cytosol)
   Genes: SEE18569_RS21325 or WP_000130175.1 or SEE18569_RS06230 or SEE18569_RS18955

4. ornithine carbamoyltransferase, EC 2.1.3.3
   Carbamoyl phosphate + Ornithine <-> L-citrulline + H+ + phosphate  (cytosol)
   Genes: 696867.3.2425_21.peg or 696867.3.2431_21.peg

5. Ornithine Decarboxylase, EC 4.1.1.17
   H+ + Ornithine -> CO2 + Putrescine  (cytosol)
   Genes: (WP_000839732.1 or SEE18569_RS15570 or WP_001292402.1 or SEE18569_RS03605) or (SEE18569_RS06825 or SEE18569_RS04115 or WP_000056599.1 or WP_000132307.1)

6. Spermidine Synthase, EC 2.5.1.16
   S-Adenosylmethioninamine + Putrescine -> 5-Methylthioadenosine + H+ + Spermidine  (cytosol)
   Genes: SEE18569_RS18125

7. N-acetyl-g-glutamyl-phosphate reductase, EC 1.2.1.38
   2-acetamido-5-oxopentanoate + NADP+ + phosphate <-> N-acetyl-L-gamma-glutamyl phosphate(3-) + H+ + NADPH  (cytosol)
   Genes: 696867.3.2081.peg

8. L-Glutamate 5-Semialdehyde Dehydratase (Spontaneous)
   L-Glutamate 5-semialdehyde -> 1-Pyrroline-5-carboxylate + H2O + H+  (cytosol)